GCA_010120595.1 (dienerlab/2026_strain_course): dimethyl sulfide biosynthesis from methionine
Organism: an organism or community that the file does not name
4 reactions and 2 genes.

1. L-methionine methanethiol-lyase (deaminating;2-oxobutanoate-forming) (rxn00456_c0), EC 4.4.1.11
   H2O + L-Methionine → NH3 + MTTL + 2-Oxobutyrate  (cytosol)
   Genes: CP038020_1_1560 or CP038020_1_815

2. Selenomethionine methanethiol-lyase (deaminating) (rxn03263_c0), EC 4.4.1.1
   H2O + Selenomethionine ⇌ NH3 + 2-Oxobutyrate + Methaneselenol  (cytosol)
   Genes: CP038020_1_1560 or CP038020_1_815

3. L-methionine methanethiol-lyase (rxn14359_c0), EC 4.4.1.11
   L-Methionine ⇌ MTTL + 2-Aminobut-2-enoate  (cytosol)
   Genes: CP038020_1_1560 or CP038020_1_815

4. 2-Aminobut-2-enoate aminohydrolase (spontaneous) (rxn14167_c0), EC 4.4.1.1
   H2O + 2-Aminobut-2-enoate → NH3 + 2-Oxobutyrate  (cytosol)
   Genes: CP038020_1_1560 or CP038020_1_815

Genes: CP038020_1_1560, CP038020_1_815